AGORA2 Staphylococcus aureus M1215: Methionine and cysteine metabolism
Organism: Staphylococcus aureus M1215
19 reactions and 20 genes.

- 5 Methyltetrahydropteroyltri L glutamate + S-Adenosyl-L-homocysteine + proton <=> S-Adenosyl-L-methionine + Tetrahydropteroyltri L glutamate in the cytosol. Methyltransferase (EC 2.1.1.-), encoded by U77_RS16230.
- S-Adenosyl-L-homocysteine + Water <=> Adenine + S-Ribosyl-L-homocysteine in the cytosol. S-adenosylhomocysteine nucleosidase reversible (EC 3.2.2.9), encoded by U77_RS08715 and U77_RS08715.
- S-Ribosyl-L-homocysteine => 4,5-dihydroxy-2,3-pentanedione + L-homocysteine in the cytosol. S-ribosylhomocysteine cleavage enzyme (EC 4.4.1.21), encoded by U77_RS11725.
- L-homocysteine + L-serine => L-cystathionine + Water in the cytosol. Cystathionine Beta-Synthase (EC 4.2.1.22), encoded by 1158476.3.2260_8.peg or 1158476.3.2315_5.peg.
- L-cystathionine + Water => 2-Oxobutanoate + L-cysteine + Ammonium in the cytosol. Cystathionine G-Lyase (EC 4.4.1.1), encoded by U77_RS16610.
- Water + O-Succinyl-L-homoserine <=> 2-Oxobutanoate + proton + Ammonium + Succinate in the cytosol. O-succinylhomoserine lyase (elimination), reversible (EC 4.2.99.9), encoded by U77_RS16245.
- L-cysteine + O-Succinyl-L-homoserine <=> L-cystathionine + proton + Succinate in the cytosol. O-succinylhomoserine lyase reversible (EC 4.2.99.9), encoded by U77_RS16245.
- L-cystathionine + Water => L-homocysteine + Ammonium + Pyruvate in the cytosol. cystathionine b-lyase (EC 4.4.1.8), encoded by U77_RS16240.
- 5-Methyltetrahydrofolate + L-homocysteine => proton + L-methionine + 5,6,7,8-Tetrahydrofolate in the cytosol. Methionine Synthase (EC 2.1.1.13), no gene assigned.
- ATP + Water + L-methionine => S-Adenosyl-L-methionine + hydrogenphosphate + Diphosphate in the cytosol. Methionine Adenosyltransferase (EC 2.5.1.6), encoded by U77_RS09625.
- L-Methionine Sulfoxide + Reduced thioredoxin <=> Water + L-methionine + Oxidized thioredoxin in the cytosol. L-methionine-S-oxide reductase, reversible (EC 1.8.4.13, 1.8.4.14), encoded by U77_RS07885 or U77_RS14290.
- O-Acetyl-L-serine + Reduced thioredoxin + thiosulfate(2-) <=> Acetate + L-cysteine + proton + Sulfite + Oxidized thioredoxin in the cytosol. cysteine synthase (Thiosulfate) (EC 2.5.1.47), encoded by U77_RS15060 or U77_RS16895.
- L-cysteine + Water => Hydrogen sulfide + Ammonium + Pyruvate in the cytosol. Cysteine Desulfhydrase (EC 4.4.1.1), encoded by U77_RS16610 or U77_RS16240.
- O-Acetyl-L-serine + Hydrogen sulfide => Acetate + L-cysteine + proton in the cytosol. cysteine synthase (EC 2.5.1.47), encoded by 1158476.3.2260_8.peg or 1158476.3.2315_5.peg.
- O-Acetyl-L-homoserine + L-cysteine => Acetate + L-cystathionine + proton in the cytosol. O-Acetyl-L-homoserine succinate-lyase (adding cysteine) (EC 2.5.1.48), encoded by 1158476.3.2186.peg.
- 5 Methyltetrahydropteroyltri L glutamate + L-homocysteine => L-methionine + Tetrahydropteroyltri L glutamate in the cytosol. 5 methyltetrahydropteroyltriglutamate homocysteine S methyltransferase (EC 2.1.1.14), encoded by 1158476.3.2183_18.peg.
- Acetyl-CoA + L-homoserine <=> O-Acetyl-L-homoserine + Coenzyme A in the cytosol. homoserine O-trans-acetylase (EC 2.3.1.31), encoded by 1158476.3.1851.peg.
- Acetyl-CoA + L-serine => O-Acetyl-L-serine + Coenzyme A in the cytosol. Serine acetyltransferase (EC 2.3.1.30), encoded by 1158476.3.2331_1.peg or 1158476.3.489_3.peg.
- L-serine => Ammonium + Pyruvate in the cytosol. L-Serine Ammonia-Lyase Ec:4.3.1.17, encoded by U77_RS13640 and U77_RS13645.

Genes: U77_RS16230, U77_RS08715, U77_RS16610, U77_RS16240, 1158476.3.2260_8.peg, 1158476.3.2315_5.peg, U77_RS15060, U77_RS16895, 1158476.3.1851.peg, U77_RS09625, 1158476.3.2186.peg, U77_RS07885, U77_RS14290, 1158476.3.2183_18.peg, U77_RS11725, 1158476.3.2331_1.peg, 1158476.3.489_3.peg, U77_RS16245, U77_RS13640, U77_RS13645